The Consensus Genome-Scale Metabolic Model of Yeast (hongzhonglu/digital_cell_course): Dipeptidases
Organism: Saccharomyces cerevisiae S288C
10 reactions and 2 genes.

- H2O + Met-Ala ⇌ L-methionine + L-alanine in the vacuole. Methionine aminopeptidase 2 (MAP 2) (MetAP 2) (EC 3.4.11.18) (Peptidase M), encoded by MAP2 or MAP1. added after new annotation (PR #142)
- H2O + Gly-Met → L-methionine + L-glycine in the vacuole. dipeptidase (EC 3.4.13.18), no gene assigned. added after the Biolog update (PR #149); rhea:37323;Gly-Met_N Source
- H2O + Ala-Asp → L-aspartate + L-alanine in the vacuole. dipeptidase (EC 3.4.13.18), no gene assigned. added after the Biolog update (PR #149); rhea:37267;Ala-Asp_N Source
- H2O + Ala-Glu → L-glutamate + L-alanine in the vacuole. L-alanyl-gamma-L-glutamate peptidase (EC 3.4.13.18), no gene assigned. added after the Biolog update (PR #149); rhea:29335;Ala-Glu_N Source
- H2O + Ala-Gln → L-glutamine + L-alanine in the vacuole. cytosol nonspecific dipeptidase (EC 3.4.13.18), no gene assigned. added after the Biolog update (PR #149); rhea:37275;Ala-Gln_N Source
- H2O + Ala-His → L-histidine + L-alanine in the vacuole. Cytosol non-specific dipeptidase (EC 3.4.13.18), no gene assigned. added after the Biolog update (PR #149); rhea:37283;Ala-His_N Source
- H2O + Ala-Thr → L-alanine + L-threonine in the vacuole. Cytosol non-specific dipeptidase (EC 3.4.13.18), no gene assigned. added after the Biolog update (PR #149); rhea:37299;Ala-Thr_N Source
- H2O + Gly-Asn → L-asparagine + L-glycine in the vacuole. Cytosol non-specific dipeptidase (EC 3.4.13.18), no gene assigned. added after the Biolog update (PR #149); rhea:37307;Gly-Asn_N Source
- H2O + Gly-Gln → L-glutamine + L-glycine in the vacuole. Cytosol non-specific dipeptidase (EC 3.4.13.18), no gene assigned. added after the Biolog update (PR #149); rhea:37315;Gly-Gln_N Source
- H2O + Gly-Glu → L-glutamate + L-glycine in the vacuole. cytosol nonspecific dipeptidase (EC 3.4.13.18), no gene assigned. added after the Biolog update (PR #149); rhea:36463;Gly-Glu_N Source

Genes: MAP2, MAP1